AGORA2 Bacillus cereus NC7401: Peptide metabolism
Organism: Bacillus cereus NC7401
19 reactions and 10 genes.

1. alpha-amino acid:NAD+ oxidoreductase (deaminating) (AAAOR)
   alpha-Amino acid + H2O + NAD+ <=> 2-Oxocarboxylate + NADH + Ammonium  (cytosol)
   Genes: BCN_RS20580 or WP_001162675.1

2. Hydrolysis of L-alanyl-L-aspartate (ALAASP1c), EC 3.4.11.23
   L-alanyl-L-aspartate + H2O <=> L-alanine + L-aspartate  (cytosol)
   Genes: (BCN_RS26600 or BCN_RS08155 or WP_000628426.1 or BCN_RS00780) or BCN_RS24365 or (BCN_RS20750 or BCN_RS18760) or BCN_RS12305

3. Hydrolysis of L-alanyl-L-glutamine (ALAGLN1c), EC 3.4.11.23
   L-alanyl-L-glutamine + H2O <=> L-alanine + L-glutamine  (cytosol)
   Genes: (BCN_RS08155 or WP_000628426.1 or BCN_RS26600 or BCN_RS00780) or BCN_RS24365 or (BCN_RS18760 or BCN_RS20750) or BCN_RS12305

4. Hydrolysis of L-alanyl-L-glutamate (ALAGLU1c), EC 3.4.11.23
   L-alanyl-L-glutamate + H2O <=> L-alanine + L-glutamate  (cytosol)
   Genes: (BCN_RS00780 or BCN_RS26600 or WP_000628426.1 or BCN_RS08155) or BCN_RS24365 or (BCN_RS18760 or BCN_RS20750) or BCN_RS12305

5. Hydrolysis of L-alanylglycine (ALAGLY1c), EC 3.4.11.23
   L-alanylglycine + H2O <=> L-alanine + Glycine  (cytosol)
   Genes: (WP_000628426.1 or BCN_RS08155 or BCN_RS26600 or BCN_RS00780) or BCN_RS24365 or (BCN_RS18760 or BCN_RS20750) or BCN_RS12305

6. Hydrolysis of L-alanyl-L-histidine (ALAHIS1c), EC 3.4.11.23
   L-alanyl-L-histidine + H2O <=> L-alanine + L-histidine  (cytosol)
   Genes: (BCN_RS26600 or WP_000628426.1 or BCN_RS08155 or BCN_RS00780) or BCN_RS24365 or (BCN_RS20750 or BCN_RS18760) or BCN_RS12305

7. Hydrolysis of L-alanyl-L-leucine (ALALEU1c), EC 3.4.11.23
   L-alanyl-L-leucine + H2O <=> L-alanine + L-leucine  (cytosol)
   Genes: (BCN_RS26600 or BCN_RS08155 or WP_000628426.1 or BCN_RS00780) or BCN_RS24365 or (BCN_RS20750 or BCN_RS18760) or BCN_RS12305

8. Hydrolysis of L-alanyl-L-threonine (ALATHR1c), EC 3.4.11.23
   L-alanyl-L-threonine + H2O <=> L-alanine + L-threonine  (cytosol)
   Genes: (WP_000628426.1 or BCN_RS08155 or BCN_RS26600 or BCN_RS00780) or BCN_RS24365 or (BCN_RS20750 or BCN_RS18760) or BCN_RS12305

9. Hydrolysis of L-methionyl-L-alanine (METALA1c), EC 3.4.11.23
   H2O + L-methionyl-L-alanine <=> L-alanine + L-methionine  (cytosol)
   Genes: (BCN_RS00780 or WP_000628426.1 or BCN_RS08155 or BCN_RS26600) or BCN_RS24365 or (BCN_RS20750 or BCN_RS18760) or BCN_RS12305

10. Hydrolysis of Glycyl-L-methionine (GLYMET1c), EC 3.4.11.23
   Glycyl-L-methionine + H2O <=> Glycine + L-methionine  (cytosol)
   Genes: (BCN_RS00780 or BCN_RS26600 or WP_000628426.1 or BCN_RS08155) or BCN_RS24365 or (BCN_RS20750 or BCN_RS18760) or BCN_RS12305

11. Hydrolysis of Glycyl-L-asparagine (GLYASN1c), EC 3.4.11.23
   Glycyl-L-asparagine + H2O <=> L-asparagine + Glycine  (cytosol)
   Genes: (BCN_RS08155 or WP_000628426.1 or BCN_RS26600 or BCN_RS00780) or BCN_RS24365 or (BCN_RS18760 or BCN_RS20750) or BCN_RS12305

12. Hydrolysis of Glycyl-L-aspartate (GLYASP1c), EC 3.4.11.23
   Glycyl-L-aspartate + H2O <=> L-aspartate + Glycine  (cytosol)
   Genes: (BCN_RS00780 or BCN_RS08155 or WP_000628426.1 or BCN_RS26600) or BCN_RS24365 or (BCN_RS18760 or BCN_RS20750) or BCN_RS12305

13. Hydrolysis of Glycyl-L-glutamine (GLYGLN1c), EC 3.4.11.23
   Glycyl-L-glutamine + H2O <=> L-glutamine + Glycine  (cytosol)
   Genes: (BCN_RS00780 or BCN_RS26600 or BCN_RS08155 or WP_000628426.1) or BCN_RS24365 or (BCN_RS20750 or BCN_RS18760) or BCN_RS12305

14. Hydrolysis of Glycyl-L-glutamate (GLYGLU1c), EC 3.4.11.23
   Glycyl-L-glutamate + H2O <=> L-glutamate + Glycine  (cytosol)
   Genes: (BCN_RS00780 or BCN_RS26600 or BCN_RS08155 or WP_000628426.1) or BCN_RS24365 or (BCN_RS18760 or BCN_RS20750) or BCN_RS12305

15. Hydrolysis of Glycylleucine (GLYLEUHYDROc), EC 3.4.11.2
   Glycylleucine + H2O <=> Glycine + L-leucine  (cytosol)
   Genes: (BCN_RS00780 or BCN_RS26600 or WP_000628426.1 or BCN_RS08155) or BCN_RS24365 or (BCN_RS20750 or BCN_RS18760) or BCN_RS12305

16. Hydrolysis of Glycylphenylalanine (GLYPHEHYc), EC 3.4.11.2
   Glycylphenylalanine + H2O <=> Glycine + L-phenylalanine  (cytosol)
   Genes: (BCN_RS00780 or BCN_RS26600 or WP_000628426.1 or BCN_RS08155) or BCN_RS24365 or (BCN_RS20750 or BCN_RS18760) or BCN_RS12305

17. Hydrolysis of Prolylglycine (GLYPROPRO1c), EC 3.4.13.18
   Glycylproline + H2O <=> Glycine + L-proline  (cytosol)
   Genes: (WP_000628426.1 or BCN_RS08155 or BCN_RS26600 or BCN_RS00780) or BCN_RS24365 or (BCN_RS20750 or BCN_RS18760) or BCN_RS12305

18. Hydrolysis of Glycyl-L-tyrosine (GLYTYR1c), EC 3.4.11.23
   Glycyl-L-tyrosine + H2O <=> Glycine + L-tyrosine  (cytosol)
   Genes: (BCN_RS00780 or BCN_RS26600 or BCN_RS08155 or WP_000628426.1) or BCN_RS24365 or (BCN_RS20750 or BCN_RS18760) or BCN_RS12305

19. Gly-Cys aminopeptidase (AMPTASEGC)
   Gly-Cys + H2O => L-cysteine + Glycine  (cytosol)
   Genes: (WP_000628426.1 or BCN_RS08155 or BCN_RS26600 or BCN_RS00780) or BCN_RS24365 or (BCN_RS18760 or BCN_RS20750) or BCN_RS12305